Glycine, serine, alanine, and threonine metabolism in Helicobacter pylori Hp H 24b
Subsystem of AGORA2 Helicobacter pylori Hp H 24b, a genome-scale metabolic model of Helicobacter pylori Hp H 24b, version 2.01. It holds 15 reactions and 17 genes.
Reactions are grouped by the subsystem they have in other AGORA2 strains.

reaction | equation | compartment | EC | gene rule | PMID
ALSPT: O3-acetyl-L-serine:pyrazole 1-(2-amino-2-carboxyethyl)transferase | O-Acetyl-L-serine + Pyrazole <=> Acetate + beta-Pyrazol-1-ylalanine + H+ | cytoplasm | - | WP_000858415.1 | -
AOBUTDs: L-2-amino-3-oxobutanoate decarboxylation (spontaneous) | L-2-amino-3-oxobutanoic acid + H+ => ammonioacetone + CO2 | cytoplasm | 1.1.1.381 | WP_000690602.1 or AYS76_RS03940 | -
ASPKi: aspartate kinase, irreversible | L-aspartate + ATP => 4-Phospho-L-aspartate + ADP | cytoplasm | - | 992094.3.1346.peg | -
ASAD: aspartate-semialdehyde dehydrogenase | L-Aspartate 4-semialdehyde + NADP+ + phosphate <=> 4-Phospho-L-aspartate + H+ + NADPH | cytoplasm | 1.2.1.11 | 992094.3.1309_2.peg | -
CHOLD: choline dehydrogenase | Choline + NAD+ => betaine aldehyde + H+ + NADH | cytoplasm | 1.1.1.-, 1.1.1.1 | AYS76_RS07310 or AYS76_RS02730 | -
HSDx: homoserine dehydrogenase (NADH) | L-homoserine + NAD+ <=> L-Aspartate 4-semialdehyde + H+ + NADH | cytoplasm | 1.1.1.3 | 992094.3.1003.peg | -
HSDy: homoserine dehydrogenase (NADPH) | L-homoserine + NADP+ <=> L-Aspartate 4-semialdehyde + H+ + NADPH | cytoplasm | 1.1.1.3 | 992094.3.1003.peg | -
HSK: homoserine kinase | ATP + L-homoserine => ADP + H+ + O-phosphonato-L-homoserine(2-) | cytoplasm | 2.7.1.39 | 992094.3.483_6.peg | -
THRS: Threonine Synthase | H2O + O-phosphonato-L-homoserine(2-) => phosphate + L-threonine | cytoplasm | 4.2.3.1 | 992094.3.189.peg | -
OCSERAL: O-carbamoyl-L-serine ammonia-lyase (decarboxylating; pyruvate-forming) | H2O + H+ + O-Carbamoyl-L-serine <=> CO2 + 2 Ammonium + Pyruvate | cytoplasm | - | WP_000146041.1 | -
PGCDr: 3-Phospho-D-glycerateNAD+ 2-oxidoreductase | 3-Phospho-D-glycerate + NAD+ <=> 3-phosphonatooxypyruvate(3-) + H+ + NADH | cytoplasm | 1.1.1.95 | 992094.3.187.peg or 992094.3.618.peg | -
PSERT: Phosphoserine Transaminase | 3-phosphonatooxypyruvate(3-) + L-glutamate => 2-Oxoglutarate + O-Phospho-L-serine | cytoplasm | 2.6.1.52 | 992094.3.911_2.peg | -
PSP_L: Phosphoserine Phosphatase (L-Serine) | H2O + O-Phospho-L-serine => phosphate + L-serine | cytoplasm | 3.1.3.3 | 992094.3.826_4.peg | -
CYSTS2: L-Serine hydro-lyase (adding homocysteine) | Hydrogen sulfide + L-serine => L-cysteine + H2O | cytoplasm | - | AYS76_RS00925 | -
GHMT2r: Glycine Hydroxymethyltransferase, Reversible | L-serine + 5,6,7,8-Tetrahydrofolate <=> Glycine + H2O + 5,10-Methylenetetrahydrofolate | cytoplasm | 2.1.2.1 | 992094.3.270.peg | -